BC (cumbof/muODE): (5Z)-dodecenoate biosynthesis II
Organism: an organism or community that the file does not name
75 reactions and 9 genes.

reaction | equation | compartment | EC | gene rule | PMID
rxn05324_c0: Dodecanoyl-[acyl-carrier protein]:malonyl-CoA C-acyltransferase(decarboxylating, oxoacyl- and enoyl-reducing) | H+ + NADH + (2E)-Dodecenoyl-[acp] → NAD + Dodecanoyl-ACP | cytosol | 2.3.1.85, 2.3.1.86 | CP022412_2_1114 or CP022412_2_3154 or CP022412_2_421 or CP022412_2_980 | -
rxn05345_c0: dodecanoyl-[acyl-carrier-protein]:malonyl-[acyl-carrier-protein] C-acyltransferase (decarboxylating) | H+ + Dodecanoyl-ACP + Malonyl-acyl-carrierprotein- → CO2 + 3-oxotetradecanoyl-acp + ACP | cytosol | 2.3.1.85, 2.3.1.86 | CP022412_2_1114 or CP022412_2_1161 or CP022412_2_2322 or CP022412_2_421 or CP022412_2_848 or CP022412_2_980 | -
rxn05342_c0: (3R)-3-Hydroxytetradecanoyl-[acyl-carrier-protein]:NADP+ oxidoreductase | NADP + HMA ⇌ H+ + NADPH + 3-oxotetradecanoyl-acp | cytosol | 2.3.1.85, 2.3.1.86 | CP022412_2_1114 or CP022412_2_1131 or CP022412_2_421 or CP022412_2_980 | -
rxn05329_c0: (3R)-3-Hydroxybutanoyl-[acyl-carrier-protein] hydro-lyase | (R)-3-Hydroxybutanoyl-[acyl-carrier protein] → H2O + But-2-enoyl-[acyl-carrier protein] | cytosol | 4.2.1.59 | CP022412_2_1436 | -
rxn05322_c0: Butyryl-[acyl-carrier protein]:malonyl-CoA C-acyltransferase(decarboxylating, oxoacyl- and enoyl-reducing) | H+ + NADH + But-2-enoyl-[acyl-carrier protein] → NAD + Butyryl-ACP | cytosol | 2.3.1.85, 2.3.1.86 | CP022412_2_1114 or CP022412_2_3154 or CP022412_2_421 or CP022412_2_980 | -
rxn05346_c0: butyryl-[acyl-carrier protein]:malonyl-[acyl-carrier-protein] C-acyltransferase (decarboxylating) | H+ + Butyryl-ACP + Malonyl-acyl-carrierprotein- → CO2 + 3-Oxohexanoyl-[acp] + ACP | cytosol | 2.3.1.85, 2.3.1.86 | CP022412_2_1114 or CP022412_2_1161 or CP022412_2_2322 or CP022412_2_421 or CP022412_2_848 or CP022412_2_980 | -
rxn05337_c0: (3R)-3-Hydroxyhexanoyl-[acyl-carrier-protein]:NADP+ oxidoreductase | NADP + D-3-Hydroxyhexanoyl-[acp] ⇌ H+ + NADPH + 3-Oxohexanoyl-[acp] | cytosol | 2.3.1.85, 2.3.1.86 | CP022412_2_1114 or CP022412_2_1131 or CP022412_2_421 or CP022412_2_980 | -
rxn07981_c0: 3-hydroxyacyl-[acyl-carrier-protein] dehydratase (n-C4:0) | (R)-3-Hydroxyacyl-[acyl-carrier protein] ⇌ H2O + But-2-enoyl-[acyl-carrier protein] | cytosol | 4.2.1.59 | CP022412_2_1436 | -
rxn05330_c0: (3R)-3-Hydroxybutanoyl-[acyl-carrier-protein] hydro-lyase | D-3-Hydroxyhexanoyl-[acp] ⇌ H2O + (2E)-Hexenoyl-[acp] | cytosol | 2.3.1.85, 2.3.1.86 | CP022412_2_1114 or CP022412_2_1436 or CP022412_2_421 or CP022412_2_980 | -
rxn05326_c0: Hexanoyl-[acyl-carrier protein]:malonyl-CoA C-acyltransferase(decarboxylating, oxoacyl- and enoyl-reducing) | H+ + NADH + (2E)-Hexenoyl-[acp] → NAD + Hexanoyl-ACP | cytosol | 2.3.1.85, 2.3.1.86 | CP022412_2_1114 or CP022412_2_3154 or CP022412_2_421 or CP022412_2_980 | -
rxn05350_c0: hexanoyl-[acyl-carrier protein]:malonyl-[acyl-carrier-protein] C-acyltransferase (decarboxylating) | H+ + Hexanoyl-ACP + Malonyl-acyl-carrierprotein- → CO2 + 3-oxooctanoyl-acp + ACP | cytosol | 2.3.1.85, 2.3.1.86 | CP022412_2_1114 or CP022412_2_1161 or CP022412_2_2322 or CP022412_2_421 or CP022412_2_848 or CP022412_2_980 | -
rxn05341_c0: (3R)-3-Hydroxyoctanoyl-[acyl-carrier-protein]:NADP+ oxidoreductase | NADP + (R)-3-Hydroxyoctanoyl-[acyl-carrier protein] ⇌ H+ + NADPH + 3-oxooctanoyl-acp | cytosol | 2.3.1.85, 2.3.1.86 | CP022412_2_1114 or CP022412_2_1131 or CP022412_2_421 or CP022412_2_980 | -
rxn05332_c0: (3R)-3-Hydroxypalmitoyl-[acyl-carrier-protein] hydro-lyase | R-3-hydroxypalmitoyl-acyl-carrierprotein- ⇌ H2O + (2E)-Hexadecenoyl-[acp] | cytosol | 2.3.1.85, 2.3.1.86 | CP022412_2_1114 or CP022412_2_1436 or CP022412_2_421 or CP022412_2_980 | -
rxn05328_c0: Hexadecanoyl-[acyl-carrier protein]:malonyl-CoA C-acyltransferase(decarboxylating, oxoacyl- and enoyl-reducing) | H+ + NADH + (2E)-Hexadecenoyl-[acp] → NAD + hexadecanoyl-acp | cytosol | 2.3.1.85, 2.3.1.86 | CP022412_2_1114 or CP022412_2_3154 or CP022412_2_421 or CP022412_2_980 | -
rxn08392_c0: trans hexadecenoyl-[acp] reductase | H+ + NADH + (2E)-Hexadecenoyl-[acp] → NAD + Palmitoyl-ACP | cytosol | 1.3.1.9 | CP022412_2_3154 | -
rxn08001_c0: 3-oxoacyl-[acyl-carrier-protein] synthase (n-C18:0) | H+ + Malonyl-acyl-carrierprotein- + Palmitoyl-ACP → CO2 + ACP + 3-Oxooctadecanoyl-[acyl-carrier protein] | cytosol | 2.3.1.179, 2.3.1.41 | CP022412_2_848 | -
rxn07992_c0: 3-oxoacyl-[acyl-carrier-protein] reductase (n-C18:0) | H+ + NADPH + 3-Oxooctadecanoyl-[acyl-carrier protein] ⇌ NADP + R-3-Hydroxyoctadecanoyl-acyl-carrierprotein- | cytosol | 1.1.1.100 | CP022412_2_1131 | -
rxn07979_c0: 3-hydroxyacyl-[acyl-carrier-protein] dehydratase (n-C18:0) | R-3-Hydroxyoctadecanoyl-acyl-carrierprotein- → H2O + trans-octadec-2-enoyl-[acyl-carrier protein] | cytosol | 4.2.1.59 | CP022412_2_1436 | -
rxn05334_c0: (3R)-3-Hydroxybutanoyl-[acyl-carrier-protein] hydro-lyase | (R)-3-Hydroxyoctanoyl-[acyl-carrier protein] → H2O + (2E)-Octenoyl-[acp] | cytosol | 2.3.1.85, 2.3.1.86 | CP022412_2_1114 or CP022412_2_1436 or CP022412_2_421 or CP022412_2_980 | -
rxn05325_c0: Octanoyl-[acyl-carrier protein]:malonyl-CoA C-acyltransferase(decarboxylating, oxoacyl- and enoyl-reducing) | H+ + NADH + (2E)-Octenoyl-[acp] → NAD + Octanoyl-ACP | cytosol | 2.3.1.85, 2.3.1.86 | CP022412_2_1114 or CP022412_2_3154 or CP022412_2_421 or CP022412_2_980 | -
rxn05343_c0: Octanoyl-[acyl-carrier protein]:malonyl-[acyl-carrier-protein] C-acyltransferase (decarboxylating) | H+ + Octanoyl-ACP + Malonyl-acyl-carrierprotein- → CO2 + 3-oxodecanoyl-acp + ACP | cytosol | 2.3.1.85, 2.3.1.86 | CP022412_2_1114 or CP022412_2_1161 or CP022412_2_2322 or CP022412_2_421 or CP022412_2_848 or CP022412_2_980 | -
rxn05338_c0: (3R)-3-Hydroxydecanoyl-[acyl-carrier-protein]:NADP+ oxidoreductase | H+ + NADPH + 3-oxodecanoyl-acp → NADP + (R)-3-Hydroxydecanoyl-[acyl-carrier protein] | cytosol | 2.3.1.85, 2.3.1.86 | CP022412_2_1114 or CP022412_2_1131 or CP022412_2_421 or CP022412_2_980 | -
rxn05333_c0: (3R)-3-Hydroxybutanoyl-[acyl-carrier-protein] hydro-lyase | (R)-3-Hydroxydecanoyl-[acyl-carrier protein] ⇌ H2O + (2E)-Decenoyl-[acp] | cytosol | 2.3.1.85, 2.3.1.86 | CP022412_2_1114 or CP022412_2_1436 or CP022412_2_421 or CP022412_2_980 | -
rxn05327_c0: Decanoyl-[acyl-carrier protein]:malonyl-CoA C-acyltransferase(decarboxylating, oxoacyl- and enoyl-reducing) | H+ + NADH + (2E)-Decenoyl-[acp] → NAD + Decanoyl-ACP | cytosol | 2.3.1.85, 2.3.1.86 | CP022412_2_1114 or CP022412_2_3154 or CP022412_2_421 or CP022412_2_980 | -
rxn05348_c0: Decanoyl-[acyl-carrier protein]:malonyl-[acyl-carrier-protein] C-acyltransferase (decarboxylating) | H+ + Decanoyl-ACP + Malonyl-acyl-carrierprotein- → CO2 + 3-oxododecanoyl-acp + ACP | cytosol | 2.3.1.85, 2.3.1.86 | CP022412_2_1114 or CP022412_2_1161 or CP022412_2_2322 or CP022412_2_421 or CP022412_2_848 or CP022412_2_980 | -
rxn05340_c0: (3R)-3-Hydroxydodecanoyl-[acyl-carrier-protein]:NADP+ oxidoreductase | NADP + D-3-Hydroxydodecanoyl-[acp] ⇌ H+ + NADPH + 3-oxododecanoyl-acp | cytosol | 2.3.1.85, 2.3.1.86 | CP022412_2_1114 or CP022412_2_1131 or CP022412_2_421 or CP022412_2_980 | -
rxn05335_c0: (3R)-3-Hydroxypalmitoyl-[acyl-carrier-protein] hydro-lyase | HMA ⇌ H2O + (2E)-Tetradecenoyl-[acp] | cytosol | 2.3.1.85, 2.3.1.86 | CP022412_2_1114 or CP022412_2_1436 or CP022412_2_421 or CP022412_2_980 | -
rxn05323_c0: Tetradecanoyl-[acyl-carrier protein]:malonyl-CoA C-acyltransferase(decarboxylating, oxoacyl- and enoyl-reducing) | H+ + NADH + (2E)-Tetradecenoyl-[acp] → NAD + Myristoyl-ACP | cytosol | 2.3.1.85, 2.3.1.86 | CP022412_2_1114 or CP022412_2_3154 or CP022412_2_421 or CP022412_2_980 | -
rxn05344_c0: Tetradecanoyl-[acyl-carrier protein]:malonyl-[acyl-carrier-protein] C-acyltransferase (decarboxylating) | H+ + Myristoyl-ACP + Malonyl-acyl-carrierprotein- → CO2 + 3-oxohexadecanoyl-acp + ACP | cytosol | 2.3.1.85, 2.3.1.86 | CP022412_2_1114 or CP022412_2_1161 or CP022412_2_2322 or CP022412_2_421 or CP022412_2_848 or CP022412_2_980 | -
rxn05336_c0: (3R)-3-Hydroxypalmitoyl-[acyl-carrier-protein]:NADP+ oxidoreductase | NADP + R-3-hydroxypalmitoyl-acyl-carrierprotein- ⇌ H+ + NADPH + 3-oxohexadecanoyl-acp | cytosol | 2.3.1.85, 2.3.1.86 | CP022412_2_1114 or CP022412_2_1131 or CP022412_2_421 or CP022412_2_980 | -
rxn05339_c0: (3R)-3-Hydroxybutanoyl-[acyl-carrier protein]:NADP+ oxidoreductase | NADP + (R)-3-Hydroxybutanoyl-[acyl-carrier protein] ⇌ H+ + NADPH + Acetoacetyl-ACP | cytosol | 2.3.1.85, 2.3.1.86 | CP022412_2_1114 or CP022412_2_1131 or CP022412_2_421 or CP022412_2_980 | -
rxn05347_c0: Acyl-[acyl-carrier-protein]:malonyl-[acyl-carrier-protein] C-acyltransferase (decarboxylating) | H+ + Malonyl-acyl-carrierprotein- + Acetyl-ACP → CO2 + Acetoacetyl-ACP + ACP | cytosol | 2.3.1.85, 2.3.1.86 | CP022412_2_1114 or CP022412_2_1161 or CP022412_2_2322 or CP022412_2_421 or CP022412_2_848 or CP022412_2_980 | -
rxn05360_c0: 4-methyl-3-oxo-hexanoyl-ACP:NADP+ oxidoreductase | H+ + NADPH + 4-methyl-3-oxo-hexanoyl-ACP ⇌ NADP + 4-methyl-3-hydroxy-hexanoyl-ACP | cytosol | 1.1.1.100 | CP022412_2_1131 | -
rxn05364_c0: 6-methyl-3-oxo-octanoyl-ACP:NADP+ oxidoreductase | H+ + NADPH + 6-methyl-3-oxo-octanoyl-ACP ⇌ NADP + 6-methyl-3-hydroxy-octanoyl-ACP | cytosol | 1.1.1.100 | CP022412_2_1131 | -
rxn05368_c0: 8-methyl-3-oxo-decanoyl-ACP:NADP+ oxidoreductase | H+ + NADPH + 8-methyl-3-oxo-decanoyl-ACP ⇌ NADP + 8-methyl-3-hydroxy-decanoyl-ACP | cytosol | 1.1.1.100 | CP022412_2_1131 | -
rxn05372_c0: 10-methyl-3-oxo-dodecanoyl-ACP:NADP+ oxidoreductase | H+ + NADPH + 10-methyl-3-oxo-dodecanoyl-ACP ⇌ NADP + 10-methyl-3-hydroxy-dodecanoyl-ACP | cytosol | 1.1.1.100 | CP022412_2_1131 | -
rxn05376_c0: 12-methyl-3-oxo-tetra-decanoyl-ACP:NADP+ oxidoreductase | H+ + NADPH + 12-methyl-3-oxo-tetra-decanoyl-ACP ⇌ NADP + 12-methyl-3-hydroxy-tetra-decanoyl-ACP | cytosol | 1.1.1.100 | CP022412_2_1131 | -
rxn05380_c0: 14-methyl-3-oxo-hexa-decanoyl-ACP:NADP+ oxidoreductase | H+ + NADPH + 14-methyl-3-oxo-hexa-decanoyl-ACP ⇌ NADP + 14-methyl-3-hydroxy-hexa-decanoyl-ACP | cytosol | 1.1.1.100 | CP022412_2_1131 | -
rxn05385_c0: 5-methyl-3-oxo-hexanoyl-ACP:NADP+ oxidoreductase | H+ + NADPH + 5-methyl-3-oxo-hexanoyl-ACP ⇌ NADP + 5-methyl-3-hydroxy-hexanoyl-ACP | cytosol | 1.1.1.100 | CP022412_2_1131 | -
rxn05389_c0: 7-methyl-3-oxo-octanoyl-ACP:NADP+ oxidoreductase | H+ + NADPH + 7-methyl-3-oxo-octanoyl-ACP ⇌ NADP + 7-methyl-3-hydroxy-octanoyl-ACP | cytosol | 1.1.1.100 | CP022412_2_1131 | -
rxn05393_c0: 9-methyl-3-oxo-decanoyl-ACP:NADP+ oxidoreductase | H+ + NADPH + 9-methyl-3-oxo-decanoyl-ACP ⇌ NADP + 9-methyl-3-hydroxy-decanoyl-ACP | cytosol | 1.1.1.100 | CP022412_2_1131 | -
rxn05397_c0: 11-methyl-3-oxo-dodecanoyl-ACP:NADP+ oxidoreductase | H+ + NADPH + 11-methyl-3-oxo-dodecanoyl-ACP ⇌ NADP + 11-methyl-3-hydroxy-dodecanoyl-ACP | cytosol | 1.1.1.100 | CP022412_2_1131 | -
rxn05401_c0: 13-methyl-3-oxo-tetra-decanoyl-ACP:NADP+ oxidoreductase | H+ + NADPH + 13-methyl-3-oxo-tetra-decanoyl-ACP ⇌ NADP + 13-methyl-3-hydroxy-tetra-decanoyl-ACP | cytosol | 1.1.1.100 | CP022412_2_1131 | -
rxn05405_c0: 15-methyl-3-oxo-hexa-decanoyl-ACP:NADP+ oxidoreductase | H+ + NADPH + 15-methyl-3-oxo-hexa-decanoyl-ACP ⇌ NADP + 15-methyl-3-hydroxy-hexa-decanoyl-ACP | cytosol | 1.1.1.100 | CP022412_2_1131 | -
rxn05410_c0: 4-methyl-3-oxo-pentanoyl-ACP:NADP+ oxidoreductase | H+ + NADPH + 4-methyl-3-oxo-pentanoyl-ACP ⇌ NADP + 4-methyl-3-hydroxy-pentanoyl-ACP | cytosol | 1.1.1.100 | CP022412_2_1131 | -
rxn05414_c0: 6-methyl-3-oxo-heptanoyl-ACP:NADP+ oxidoreductase | H+ + NADPH + 6-methyl-3-oxo-heptanoyl-ACP ⇌ NADP + 6-methyl-3-hydroxy-heptanoyl-ACP | cytosol | 1.1.1.100 | CP022412_2_1131 | -
rxn05418_c0: 8-methyl-3-oxo-nonanoyl-ACP:NADP+ oxidoreductase | H+ + NADPH + 8-methyl-3-oxo-nonanoyl-ACP ⇌ NADP + 8-methyl-3-hydroxy-nonanoyl-ACP | cytosol | 1.1.1.100 | CP022412_2_1131 | -
rxn05422_c0: 10-methyl-3-oxo-undecanoyl-ACP:NADP+ oxidoreductase | H+ + NADPH + 10-methyl-3-oxo-undecanoyl-ACP ⇌ NADP + 10-methyl-3-hydroxy-undecanoyl-ACP | cytosol | 1.1.1.100 | CP022412_2_1131 | -
rxn05426_c0: 12-methyl-3-oxo-tridecanoyl-ACP:NADP+ oxidoreductase | H+ + NADPH + 12-methyl-3-oxo-tridecanoyl-ACP ⇌ NADP + 12-methyl-3-hydroxy-tridecanoyl-ACP | cytosol | 1.1.1.100 | CP022412_2_1131 | -
rxn05430_c0: 14-methyl-3-oxo-pentadecanoyl-ACP:NADP+ oxidoreductase | H+ + NADPH + 14-methyl-3-oxo-pentadecanoyl-ACP ⇌ NADP + 14-methyl-3-hydroxy-pentadecanoyl-ACP | cytosol | 1.1.1.100 | CP022412_2_1131 | -
rxn05461_c0: 3-Hydroxyoctodecanoyl-ACP:NADP+ oxidoreductase | H+ + NADPH + 3-Oxooctodecanoyl-ACP ⇌ NADP + 3-Hydroxyoctodecanoyl-ACP | cytosol | 1.1.1.100 | CP022412_2_1131 | -
rxn05994_c0: acyl-[acyl-carrier-protein]:NAD+ oxidoreductase | H+ + NADH + trans-2,3-Dehydroacyl-[acyl-carrier protein] → NAD + Acyl-[acyl-carrier protein] | cytosol | 1.3.1.9 | CP022412_2_3154 | -
rxn06698_c0: (3R)-3-Hydroxypalmitoyl-[acyl-carrier protein] hydro-lyase | R-3-hydroxypalmitoyl-acyl-carrierprotein- ⇌ H2O + 2-Hexadecenoyl-[acyl-carrier protein] | cytosol | 4.2.1.59 | CP022412_2_1436 | -
rxn07579_c0: rxn07579 | H+ + NADH + (2E)-Octadecenoyl-[acp] → NAD + Stearoyl-[acyl-carrier protein] | cytosol | 1.3.1.9 | CP022412_2_3154 | -
rxn07997_c0: 3-oxoacyl-[acyl-carrier-protein] synthase (n-C12:1) | H+ + Malonyl-acyl-carrierprotein- + cis-dec-3-enoyl-[acyl-carrier protein] → CO2 + ACP + 3-oxo-cis-dodec-5-enoyl-[acyl-carrier protein] | cytosol | 2.3.1.179, 2.3.1.41 | CP022412_2_848 | -
rxn07987_c0: 3-oxoacyl-[acyl-carrier-protein] reductase (n-C12:1) | H+ + NADPH + 3-oxo-cis-dodec-5-enoyl-[acyl-carrier protein] ⇌ NADP + (R)-3-hydroxy-cis-dodec-5-enoyl-[acyl-carrier protein] | cytosol | 1.1.1.100 | CP022412_2_1131 | -
rxn07976_c0: 3-hydroxyacyl-[acyl-carrier-protein] dehydratase (n-C12:1) | (R)-3-hydroxy-cis-dodec-5-enoyl-[acyl-carrier protein] → H2O + trans-3-cis-5-dodecenoyl-[acyl-carrier protein] | cytosol | 4.2.1.59 | CP022412_2_1436 | -
rxn08386_c0: enoyl-[acyl-carrier-protein] reductase (NADH) (n-C12:1) | H+ + NADH + trans-3-cis-5-dodecenoyl-[acyl-carrier protein] ⇌ NAD + cis-dodec-5-enoyl-[acyl-carrier protein] | cytosol | 1.3.1.9 | CP022412_2_3154 | -
rxn07998_c0: 3-oxoacyl-[acyl-carrier-protein] synthase (n-C14:1) | H+ + Malonyl-acyl-carrierprotein- + cis-dodec-5-enoyl-[acyl-carrier protein] → CO2 + ACP + 3-oxo-cis-myristol-7-eoyl-[acyl-carrier protein] | cytosol | 2.3.1.179, 2.3.1.41 | CP022412_2_848 | -
rxn07989_c0: 3-oxoacyl-[acyl-carrier-protein] reductase (n-C14:1) | H+ + NADPH + 3-oxo-cis-myristol-7-eoyl-[acyl-carrier protein] ⇌ NADP + (R)-3-hydroxy-cis-myristol-7-eoyl-[acyl-carrier protein] | cytosol | 1.1.1.100 | CP022412_2_1131 | -
rxn07977_c0: 3-hydroxyacyl-[acyl-carrier-protein] dehydratase (n-C14:1) | (R)-3-hydroxy-cis-myristol-7-eoyl-[acyl-carrier protein] → H2O + trans-3-cis-7-myristoleoyl-[acyl-carrier protein] | cytosol | 4.2.1.59 | CP022412_2_1436 | -
rxn08390_c0: enoyl-[acyl-carrier-protein] reductase (NADH) (n-C14:1) | H+ + NADH + trans-3-cis-7-myristoleoyl-[acyl-carrier protein] ⇌ NAD + Tetradecenoyl-ACP | cytosol | 1.3.1.9 | CP022412_2_3154 | -
rxn08000_c0: 3-oxoacyl-[acyl-carrier-protein] synthase (n-C16:1) | H+ + Malonyl-acyl-carrierprotein- + Tetradecenoyl-ACP → CO2 + ACP + 3-oxo-cis-palm-9-eoyl-[acyl-carrier protein] | cytosol | 2.3.1.179, 2.3.1.41 | CP022412_2_848 | -
rxn07991_c0: 3-oxoacyl-[acyl-carrier-protein] reductase (n-C16:1) | H+ + NADPH + 3-oxo-cis-palm-9-eoyl-[acyl-carrier protein] ⇌ NADP + (R)-3-hydroxy-cis-palm-9-eoyl-[acyl-carrier protein] | cytosol | 1.1.1.100 | CP022412_2_1131 | -
rxn07978_c0: 3-hydroxyacyl-[acyl-carrier-protein] dehydratase (n-C16:1) | (R)-3-hydroxy-cis-palm-9-eoyl-[acyl-carrier protein] → H2O + trans-3-cis-9-palmitoleoyl-[acyl-carrier protein] | cytosol | 4.2.1.59 | CP022412_2_1436 | -
rxn08394_c0: enoyl-[acyl-carrier-protein] reductase (NADH) (n-C16:1) | H+ + NADH + trans-3-cis-9-palmitoleoyl-[acyl-carrier protein] ⇌ NAD + Hexadecenoyl-ACP | cytosol | 1.3.1.9 | CP022412_2_3154 | -
rxn08002_c0: 3-oxoacyl-[acyl-carrier-protein] synthase (n-C18:1) | H+ + Malonyl-acyl-carrierprotein- + Hexadecenoyl-ACP → CO2 + ACP + 3-oxo-cis-vacc-11-enoyl-[acyl-carrier protein] | cytosol | 2.3.1.179, 2.3.1.41 | CP022412_2_848 | -
rxn07993_c0: 3-oxoacyl-[acyl-carrier-protein] reductase (n-C18:1) | H+ + NADPH + 3-oxo-cis-vacc-11-enoyl-[acyl-carrier protein] ⇌ NADP + (R)-3-hydroxy-cis-vacc-11-enoyl-[acyl-carrier protein] | cytosol | 1.1.1.100 | CP022412_2_1131 | -
rxn07980_c0: 3-hydroxyacyl-[acyl-carrier-protein] dehydratase (n-C18:1) | (R)-3-hydroxy-cis-vacc-11-enoyl-[acyl-carrier protein] → H2O + trans-3-cis-11-vacceoyl-[acyl-carrier protein] | cytosol | 4.2.1.59 | CP022412_2_1436 | -
rxn08398_c0: enoyl-[acyl-carrier-protein] reductase (NADH) (n-C18:1) | H+ + NADH + trans-3-cis-11-vacceoyl-[acyl-carrier protein] ⇌ NAD + Octadecenoyl-ACP | cytosol | 1.3.1.9 | CP022412_2_3154 | -
rxn13667_c0: b-ketoacyl synthetase (Iso-C14:0) | 12 H+ + 8 NADPH + 4 Malonyl-acyl-carrierprotein- + Iso-C6:0 ACP → 4 CO2 + 4 H2O + 8 NADP + 4 ACP + Iso-C14:0 ACP | cytosol | 2.3.1.179, 2.3.1.41 | CP022412_2_848 | -
rxn13668_c0: b-ketoacyl synthetase (Iso-C15:0) | 12 H+ + 8 NADPH + 4 Malonyl-acyl-carrierprotein- + Iso-C7:0 ACP → 4 CO2 + 4 H2O + 8 NADP + 4 ACP + iso-C15:0 ACP | cytosol | 2.3.1.179, 2.3.1.41 | CP022412_2_848 | -
rxn13669_c0: b-ketoacyl synthetase (C15:0) | 15 H+ + 10 NADPH + 5 Malonyl-acyl-carrierprotein- + Fatty Acid (n-C5:0 ACP) → 5 CO2 + 5 H2O + 10 NADP + 5 ACP + pentadecanoyl-ACP (n-C15:0ACP) | cytosol | 2.3.1.179, 2.3.1.41 | CP022412_2_848 | -
rxn13671_c0: b-ketoacyl synthetase (Iso-C16:0) | 15 H+ + 10 NADPH + 5 Malonyl-acyl-carrierprotein- + Iso-C6:0 ACP → 5 CO2 + 5 H2O + 10 NADP + 5 ACP + Iso-C16:0 ACP | cytosol | 2.3.1.179, 2.3.1.41 | CP022412_2_848 | -
rxn13673_c0: b-ketoacyl synthetase (C17:0) | 18 H+ + 12 NADPH + 6 Malonyl-acyl-carrierprotein- + Fatty Acid (n-C5:0 ACP) → 6 CO2 + 6 H2O + 12 NADP + 6 ACP + heptadecanoyl-ACP (n-C17:0ACP) | cytosol | 2.3.1.179, 2.3.1.41 | CP022412_2_848 | -

Genes: CP022412_2_1114, CP022412_2_3154, CP022412_2_421, CP022412_2_980, CP022412_2_1436, CP022412_2_1131, CP022412_2_1161, CP022412_2_2322, CP022412_2_848